Eggerthella lenta DSM 11767 (maitevs/proyecto_redes): Arginine and proline metabolism
Organism: Eggerthella lenta
25 reactions and 60 genes.
The model file names no subsystems; reactions are grouped by the subsystem or pathway that their identifiers have in BiGG, VMH, KEGG or MetaCyc, so a group may be only a fragment of its pathway.

- N(2)-acetyl-L-ornithine + 2-Oxoglutarate ⇌ 2-acetamido-5-oxopentanoate + L-glutamate in the cytosol. Acetylornithine transaminase (EC 2.6.1.11), encoded by Eggerthella_lenta_DSM11767_CDS_841_CDS or Eggerthella_lenta_DSM11767_CDS_841.
- 2-acetamido-5-oxopentanoate + NADP+ + phosphate ⇌ N-acetyl-L-gamma-glutamyl phosphate(3-) + H+ + NADPH in the cytosol. N-acetyl-g-glutamyl-phosphate reductase (EC 1.2.1.38), encoded by Eggerthella_lenta_DSM11767_CDS_838_CDS or Eggerthella_lenta_DSM11767_CDS_838.
- Acetyl-CoA + L-glutamate → N-acetyl-L-glutamate(2-) + CoA + H+ in the cytosol. N-acetylglutamate synthase (EC 2.3.1.1), encoded by Eggerthella_lenta_DSM11767_CDS_306 or Eggerthella_lenta_DSM11767_CDS_839 or Eggerthella_lenta_DSM11767_CDS_839_CDS or Eggerthella_lenta_DSM11767_CDS_306_CDS.
- N-acetyl-L-glutamate(2-) + ATP-energy → N-acetyl-L-gamma-glutamyl phosphate(3-) + ADP in the cytosol. Acetylglutamate kinase (EC 2.7.2.8), encoded by Eggerthella_lenta_DSM11767_CDS_840 or Eggerthella_lenta_DSM11767_CDS_840_CDS or Eggerthella_lenta_DSM11767_CDS_840_CDS or Eggerthella_lenta_DSM11767_CDS_840.
- ATP-energy + L-glutamate → ADP + L-Glutamate 5-phosphate in the cytosol. Glutamate 5-kinase (EC 2.7.2.11), encoded by Eggerthella_lenta_DSM11767_CDS_1110 or Eggerthella_lenta_DSM11767_CDS_1110_CDS.
- L-Glutamate 5-phosphate + H+ + NADPH ⇌ L-Glutamate 5-semialdehyde + NADP+ + phosphate in the cytosol. Glutamate-5-semialdehyde dehydrogenase, reversible, encoded by Eggerthella_lenta_DSM11767_CDS_1111 or Eggerthella_lenta_DSM11767_CDS_1111_CDS.
- L-Glutamate 5-semialdehyde → 1-Pyrroline-5-carboxylate + H+ + H2O in the cytosol. L-Glutamate 5-Semialdehyde Dehydratase (Spontaneous), no gene assigned.
- 1-Pyrroline-5-carboxylate + 2 H2O + NAD+ → L-glutamate + H+ + NADH in the cytosol. 1-pyrroline-5-carboxylate dehydrogenase (EC 1.2.1.88, 1.5.1.12), no gene assigned.
- NADP+ + L-proline ⇌ 1-Pyrroline-5-carboxylate + 2 H+ + NADPH in the cytosol. L-ProlineNADP+ 5-oxidoreductase, encoded by Eggerthella_lenta_DSM11767_CDS_2648 or Eggerthella_lenta_DSM11767_CDS_2648_CDS.
- Agmatinium(2+) + H2O → N-Carbamoylputrescine + Ammonium in the cytosol. Agmantine deiminase, encoded by Eggerthella_lenta_DSM11767_CDS_3089_CDS or Eggerthella_lenta_DSM11767_CDS_1525_CDS or Eggerthella_lenta_DSM11767_CDS_2899_CDS or Eggerthella_lenta_DSM11767_CDS_3431 or Eggerthella_lenta_DSM11767_CDS_1525 or Eggerthella_lenta_DSM11767_CDS_3089 or Eggerthella_lenta_DSM11767_CDS_2899 or Eggerthella_lenta_DSM11767_CDS_3431_CDS.
- 4-Guanidinobutanamide + H2O → 4-Guanidinobutanoate + Ammonium in the cytosol. Amidase (EC 3.5.1.4), encoded by Eggerthella_lenta_DSM11767_CDS_409 or Eggerthella_lenta_DSM11767_CDS_409_CDS.
- 4-Aminobutanoate + L-arginine ⇌ 4-Guanidinobutanoate + L-Ornithine in the cytosol. L-Arginine:glycine amidinotransferase, encoded by Eggerthella_lenta_DSM11767_CDS_2068_CDS or Eggerthella_lenta_DSM11767_CDS_2068.
- Carbamoyl phosphate + L-Ornithine ⇌ L-citrulline + H+ + phosphate in the cytosol. Ornithine carbamoyltransferase (EC 2.1.3.3), encoded by Eggerthella_lenta_DSM11767_CDS_2762 or Eggerthella_lenta_DSM11767_CDS_1173 or Eggerthella_lenta_DSM11767_CDS_1524_CDS or Eggerthella_lenta_DSM11767_CDS_1173_CDS or Eggerthella_lenta_DSM11767_CDS_2762_CDS or Eggerthella_lenta_DSM11767_CDS_1524.
- L-aspartate + ATP-energy + L-citrulline → AMP + N(omega)-(L-Arginino)succinate + H+ + Diphosphate in the cytosol. Argininosuccinate Synthase (EC 6.3.4.5), encoded by Eggerthella_lenta_DSM11767_CDS_844_CDS or Eggerthella_lenta_DSM11767_CDS_844.
- N(omega)-(L-Arginino)succinate ⇌ L-arginine + Fumarate in the cytosol. Argininosuccinate Lyase (EC 4.3.2.1), encoded by Eggerthella_lenta_DSM11767_CDS_845_CDS or Eggerthella_lenta_DSM11767_CDS_845.
- L-arginine + H2O → L-citrulline + Ammonium in the cytosol. Arginine deiminase, encoded by Eggerthella_lenta_DSM11767_CDS_3202 or Eggerthella_lenta_DSM11767_CDS_3202_CDS or Eggerthella_lenta_DSM11767_CDS_1172_CDS or Eggerthella_lenta_DSM11767_CDS_1172 or Eggerthella_lenta_DSM11767_CDS_1172 or Eggerthella_lenta_DSM11767_CDS_3202 or Eggerthella_lenta_DSM11767_CDS_3202_CDS or Eggerthella_lenta_DSM11767_CDS_1172_CDS.
- H+ + L-Ornithine → CO2 + Putrescine in the cytosol. Ornithine Decarboxylase (EC 4.1.1.17), encoded by Eggerthella_lenta_DSM11767_CDS_1311 or Eggerthella_lenta_DSM11767_CDS_1942_CDS or Eggerthella_lenta_DSM11767_CDS_1311_CDS or Eggerthella_lenta_DSM11767_CDS_1942.
- 2-Oxoglutarate + L-Ornithine → L-Glutamate 5-semialdehyde + L-glutamate in the cytosol. Ornithine transaminase (EC 2.6.1.13), no gene assigned.
- 2 ATP-energy + L-glutamine + H2O + Bicarbonate → 2 ADP + Carbamoyl phosphate + L-glutamate + 2 H+ + phosphate in the cytosol. Carbamoyl-Phosphate Synthase (Glutamine-Hydrolysing) (EC 6.3.5.5), encoded by (Eggerthella_lenta_DSM11767_CDS_1322_CDS or Eggerthella_lenta_DSM11767_CDS_1322) and (Eggerthella_lenta_DSM11767_CDS_1323_CDS or Eggerthella_lenta_DSM11767_CDS_1323).
- 2-Oxoglutarate + Erythro-4-hydroxy-L-glutamate(1-) → 4-hydroxy-2-oxoglutarate(2-) + L-glutamate in the cytosol. L-Erythro-4-Hydroxyglutamate:2-Oxoglutarate Aminotransferase (EC 2.6.1.23), encoded by Eggerthella_lenta_DSM11767_CDS_3110_CDS or Eggerthella_lenta_DSM11767_CDS_3110 or Eggerthella_lenta_DSM11767_CDS_3204 or Eggerthella_lenta_DSM11767_CDS_3204_CDS.
- NAD+ + L-proline → 1-Pyrroline-5-carboxylate + 2 H+ + NADH in the cytosol. L-ProlineNAD+ 5-Oxidoreductase (EC 1.5.1.2, 1.5.99.8), encoded by Eggerthella_lenta_DSM11767_CDS_2648_CDS or Eggerthella_lenta_DSM11767_CDS_2648.
- 4-Aminobutanal + H2O + NAD+ → 4-Aminobutanoate + 2 H+ + NADH in the cytosol. Aminobutyraldehyde Dehydrogenase (EC 1.2.1.-, 1.2.1.19, 1.2.1.3), encoded by Eggerthella_lenta_DSM11767_CDS_693 or Eggerthella_lenta_DSM11767_CDS_693_CDS or Eggerthella_lenta_DSM11767_CDS_2753_CDS or Eggerthella_lenta_DSM11767_CDS_2753.
- 2 H+ + 2 H2O + N2-Succinyl-L-arginine → CO2 + 2 Ammonium + N2-Succinyl-L-ornithine in the cytosol. Succinylarginine dihydrolase (EC 3.5.3.23), encoded by Eggerthella_lenta_DSM11767_CDS_1172 or Eggerthella_lenta_DSM11767_CDS_3202_CDS or Eggerthella_lenta_DSM11767_CDS_3202 or Eggerthella_lenta_DSM11767_CDS_1172_CDS.
- 5-Methylthio-5-deoxy-D-ribose 1-phosphate ⇌ 5-Methylthio-5-deoxy-D-ribulose 1-phosphate in the cytosol. 5-Methylthioribose-1-Phosphate Isomerase (EC 5.3.1.23), encoded by Eggerthella_lenta_DSM11767_CDS_93 or Eggerthella_lenta_DSM11767_CDS_93_CDS.
- Gamma-glutamyl-gamma-butyraldehyde + H2O + NAD+ ⇌ Gamma-glutamyl-gamma aminobutyric acid + 2 H+ + NADH in the cytosol. Gamma-glutamyl-gamma aminobutyric acid dehydrogenase, NAD, encoded by Eggerthella_lenta_DSM11767_CDS_2753_CDS or Eggerthella_lenta_DSM11767_CDS_2753.